Pathway: Microbial metabolism in diverse environments - Variovorax paradoxus B4 (part 1 of 3)
KEGG pathway vpd01120
Organism: Variovorax paradoxus B4 (Prokaryotes > Bacteria > Betaproteobacteria > Variovorax)
Derived from the reference map by orthology, which does not show that the pathway is active here.
Class: Pathway map

Reductive pentose phosphate cycle (Calvin cycle) (module M00165, complete in this genome)
Step 1: CO2 + D-Ribulose 1,5-bisphosphate <=> 3-Phospho-D-glycerate. D-Ribulose 1,5-bisphosphate + CO2 + H2O <=> 2 3-Phospho-D-glycerate (R00024, EC 4.1.1.39). Catalysed by ribulose-bisphosphate carboxylase large chain: cbbL (VAPA_1c30980); ribulose-bisphosphate carboxylase small chain: cbxS (VAPA_1c30970).
Step 2: 3-Phospho-D-glycerate <=> 3-Phospho-D-glyceroyl phosphate. ATP + 3-Phospho-D-glycerate <=> ADP + 3-Phospho-D-glyceroyl phosphate (R01512, EC 2.7.2.3). Catalysed by phosphoglycerate kinase: pgk1 (VAPA_1c30890), pgk2 (VAPA_1c52920).
Step 3: 3-Phospho-D-glyceroyl phosphate <=> D-Glyceraldehyde 3-phosphate. D-Glyceraldehyde 3-phosphate + Orthophosphate + NAD+ <=> 3-Phospho-D-glyceroyl phosphate + NADH + H+ (R01061, EC 1.2.1.12). Catalysed by glyceraldehyde 3-phosphate dehydrogenase (phosphorylating): gapA (VAPA_1c54680).
Step 4: D-Glyceraldehyde 3-phosphate <=> Glycerone phosphate (R01015, EC 5.3.1.1). Catalysed by triosephosphate isomerase (TIM): tpiA (VAPA_1c36210).
Step 5: D-Glyceraldehyde 3-phosphate + Glycerone phosphate <=> D-Fructose 1,6-bisphosphate. D-Fructose 1,6-bisphosphate <=> Glycerone phosphate + D-Glyceraldehyde 3-phosphate (R01068, EC 4.1.2.13). Catalysed by fructose-bisphosphate aldolase, class I: VAPA_1c25650; fructose-bisphosphate aldolase, class II: VAPA_1c30880, fba (VAPA_1c52880).
Step 6: D-Fructose 1,6-bisphosphate <=> D-Fructose 6-phosphate. D-Fructose 1,6-bisphosphate + H2O <=> D-Fructose 6-phosphate + Orthophosphate (R00762, EC 3.1.3.11). Catalysed by fructose-1,6-bisphosphatase I / sedoheptulose-1,7-bisphosphatase: fbp1 (VAPA_1c30920); fructose-1,6-bisphosphatase I: fbp2 (VAPA_1c39150).
Step 7: D-Fructose 6-phosphate + D-Glyceraldehyde 3-phosphate <=> D-Erythrose 4-phosphate + D-Xylulose 5-phosphate (R01067, EC 2.2.1.1). Catalysed by transketolase: cbbT (VAPA_1c30900), tktA (VAPA_1c54690).
Step 8: D-Erythrose 4-phosphate + Glycerone phosphate <=> Sedoheptulose 1,7-bisphosphate. Sedoheptulose 1,7-bisphosphate <=> Glycerone phosphate + D-Erythrose 4-phosphate (R01829, EC 4.1.2.13). Catalysed by fructose-bisphosphate aldolase, class I: VAPA_1c25650; fructose-bisphosphate aldolase, class II: VAPA_1c30880, fba.
Step 9: From the product of step 7: D-Erythrose 4-phosphate + D-Fructose 6-phosphate <=> Sedoheptulose 7-phosphate + D-Glyceraldehyde 3-phosphate. Sedoheptulose 7-phosphate + D-Glyceraldehyde 3-phosphate <=> D-Erythrose 4-phosphate + D-Fructose 6-phosphate (R08575, EC 2.2.1.2). Catalysed by transaldolase: tal (VAPA_1c11580).
Step 10: From the product of step 8: Sedoheptulose 1,7-bisphosphate <=> Sedoheptulose 7-phosphate. Sedoheptulose 1,7-bisphosphate + H2O <=> Sedoheptulose 7-phosphate + Orthophosphate (R01845, EC 3.1.3.11, 3.1.3.37). Catalysed by fructose-1,6-bisphosphatase I / sedoheptulose-1,7-bisphosphatase: fbp1.
Step 11: Sedoheptulose 7-phosphate + D-Glyceraldehyde 3-phosphate <=> D-Ribose 5-phosphate + D-Xylulose 5-phosphate (R01641, EC 2.2.1.1). Catalysed by transketolase: cbbT, tktA.
Step 12: D-Ribose 5-phosphate <=> D-Ribulose 5-phosphate (R01056, EC 5.3.1.6). Catalysed by ribose 5-phosphate isomerase A: rpiA (VAPA_1c23340).
Step 13: From the product of step 11: D-Xylulose 5-phosphate <=> D-Ribulose 5-phosphate. D-Ribulose 5-phosphate <=> D-Xylulose 5-phosphate (R01529, EC 5.1.3.1). Catalysed by ribulose-phosphate 3-epimerase: rpe (VAPA_1c05750), cbbE (VAPA_1c30940).
Step 14: D-Ribulose 5-phosphate <=> D-Ribulose 1,5-bisphosphate. ATP + D-Ribulose 5-phosphate <=> ADP + D-Ribulose 1,5-bisphosphate (R01523, EC 2.7.1.19). Catalysed by phosphoribulokinase: cfxP (VAPA_1c30910).

Pentose phosphate pathway (Pentose phosphate cycle) (module M00004, complete in this genome)
Step 1: beta-D-Glucose 6-phosphate <=> D-Glucono-1,5-lactone 6-phosphate. beta-D-Glucose 6-phosphate + NADP+ <=> D-Glucono-1,5-lactone 6-phosphate + NADPH + H+ (R02736, EC 1.1.1.363, 1.1.1.49). Catalysed by glucose-6-phosphate 1-dehydrogenase: VAPA_1c11520. Alternatively: beta-D-Glucose 6-phosphate + NAD+ <=> D-Glucono-1,5-lactone 6-phosphate + NADH + H+ (R10907, EC 1.1.1.363). Catalysed by glucose-6-phosphate 1-dehydrogenase: VAPA_1c11520.
Step 2: D-Glucono-1,5-lactone 6-phosphate <=> 6-Phospho-D-gluconate. D-Glucono-1,5-lactone 6-phosphate + H2O <=> 6-Phospho-D-gluconate (R02035, EC 3.1.1.31). Catalysed by 6-phosphogluconolactonase: VAPA_1c18070, VAPA_1c18100.
Step 3: 6-Phospho-D-gluconate <=> D-Ribulose 5-phosphate. 6-Phospho-D-gluconate + NADP+ <=> D-Ribulose 5-phosphate + CO2 + NADPH + H+ (R01528, EC 1.1.1.44). Catalysed by 6-phosphogluconate dehydrogenase: gnd (VAPA_1c17830). Alternatively: 6-Phospho-D-gluconate + NAD+ <=> D-Ribulose 5-phosphate + CO2 + NADH + H+ (R10221, EC 1.1.1.343). Catalysed by 6-phosphogluconate dehydrogenase: gnd.
Step 4: D-Ribulose 5-phosphate <=> D-Xylulose 5-phosphate. Reaction R01529 (rpe, cbbE), as in step 13 of module M00165.
Step 5: From the product of step 3: D-Ribulose 5-phosphate <=> D-Ribose 5-phosphate. Reaction R01056 (rpiA), as in step 12 of module M00165.
Step 6: D-Ribose 5-phosphate + D-Xylulose 5-phosphate <=> Sedoheptulose 7-phosphate + D-Glyceraldehyde 3-phosphate. Reaction R01641 (cbbT, tktA), as in step 11 of module M00165.
Step 7: Sedoheptulose 7-phosphate + D-Glyceraldehyde 3-phosphate <=> D-Erythrose 4-phosphate + D-Fructose 6-phosphate. Reaction R08575 (tal), as in step 9 of module M00165.
Step 8: D-Erythrose 4-phosphate + D-Xylulose 5-phosphate <=> D-Fructose 6-phosphate + D-Glyceraldehyde 3-phosphate. Reaction R01067 (cbbT, tktA), as in step 7 of module M00165.
Step 9: D-Fructose 6-phosphate <=> alpha-D-Glucose 6-phosphate. alpha-D-Glucose 6-phosphate <=> D-Fructose 6-phosphate (R13199, EC 5.3.1.9). Catalysed by glucose-6-phosphate isomerase: pgi (VAPA_1c11590).
Step 10: alpha-D-Glucose 6-phosphate <=> beta-D-Glucose 6-phosphate (R02739, EC 5.1.3.15, 5.3.1.9). Catalysed by glucose-6-phosphate 1-epimerase: VAPA_1c12330; glucose-6-phosphate isomerase: pgi.

Homoprotocatechuate degradation, homoprotocatechuate => 2-oxohept-3-enedioate (module M00533, complete in this genome)
Step 1: 3,4-Dihydroxyphenylacetate <=> 2-Hydroxy-5-carboxymethylmuconate semialdehyde. 3,4-Dihydroxyphenylacetate + Oxygen <=> 2-Hydroxy-5-carboxymethylmuconate semialdehyde (R03303, EC 1.13.11.15). Catalysed by 3,4-dihydroxyphenylacetate 2,3-dioxygenase: VAPA_1c02960, hpcB (VAPA_1c22670).
Step 2: 2-Hydroxy-5-carboxymethylmuconate semialdehyde <=> 5-Carboxymethyl-2-hydroxymuconate. 2-Hydroxy-5-carboxymethylmuconate semialdehyde + NAD+ + H2O <=> 5-Carboxymethyl-2-hydroxymuconate + NADH + H+ (R04418, EC 1.2.1.60). Catalysed by 5-carboxymethyl-2-hydroxymuconic-semialdehyde dehydrogenase: VAPA_1c02970, hpcC (VAPA_1c22660).
Step 3: 5-Carboxymethyl-2-hydroxymuconate <=> 5-Carboxy-2-oxohept-3-enedioate (R04379, EC 5.3.3.10). Catalysed by 5-carboxymethyl-2-hydroxymuconate isomerase: VAPA_1c02950.
Step 4: 5-Carboxy-2-oxohept-3-enedioate <=> 2-Hydroxyhepta-2,4-dienedioate. 5-Carboxy-2-oxohept-3-enedioate <=> 2-Hydroxyhepta-2,4-dienedioate + CO2 (R04380, EC 4.1.1.68). Catalysed by 5-oxopent-3-ene-1,2,5-tricarboxylate decarboxylase / 2-hydroxyhepta-2,4-diene-1,7-dioate isomerase: VAPA_1c02980, VAPA_1c02990, VAPA_1c22640, VAPA_1c22650.
Step 5: 2-Hydroxyhepta-2,4-dienedioate <=> 2-Oxohept-3-enedioate. 2-Oxohept-3-enedioate <=> 2-Hydroxyhepta-2,4-dienedioate (R04134, EC 5.3.3.-). Catalysed by 5-oxopent-3-ene-1,2,5-tricarboxylate decarboxylase / 2-hydroxyhepta-2,4-diene-1,7-dioate isomerase: VAPA_1c02980, VAPA_1c02990, VAPA_1c22640, VAPA_1c22650.

Methylcitrate cycle (module M00982, complete in this genome)
Step 1: Oxaloacetate + Propanoyl-CoA <=> 2-Methylcitrate. 2-Methylcitrate + CoA <=> Propanoyl-CoA + Oxaloacetate + H2O (R00931, EC 2.3.3.5). Catalysed by 2-methylcitrate synthase: prpC (VAPA_1c33530).
Step 2: 2-Methylcitrate <=> 2-Methyl-trans-aconitate. Reaction R11263. No gene is listed for this step.
Step 3: 2-Methyl-trans-aconitate <=> (Z)-But-2-ene-1,2,3-tricarboxylate. Reaction R11264. No gene is listed for this step.
* Alternative to steps 2-3: 2-Methylcitrate <=> (Z)-But-2-ene-1,2,3-tricarboxylate. 2-Methylcitrate <=> (Z)-But-2-ene-1,2,3-tricarboxylate + H2O (R04424, EC 4.2.1.79). Catalysed by 2-methylcitrate dehydratase: prpD (VAPA_1c33520).
Step 4: (Z)-But-2-ene-1,2,3-tricarboxylate <=> (2S,3R)-3-Hydroxybutane-1,2,3-tricarboxylate. (2S,3R)-3-Hydroxybutane-1,2,3-tricarboxylate <=> (Z)-But-2-ene-1,2,3-tricarboxylate + H2O (R04425, EC 4.2.1.99). Catalysed by aconitate hydratase 2 / 2-methylisocitrate dehydratase: acnB (VAPA_1c15290); aconitate hydratase A / 2-methylisocitrate dehydratase: acn (VAPA_1c15330).
Step 5: (2S,3R)-3-Hydroxybutane-1,2,3-tricarboxylate <=> Succinate. (2S,3R)-3-Hydroxybutane-1,2,3-tricarboxylate <=> Pyruvate + Succinate (R00409, EC 4.1.3.30). Catalysed by isocitrate/methylisocitrate lyase: aceA (VAPA_1c19640).
Step 6: Succinate <=> Fumarate. Quinone + Succinate <=> Hydroquinone + Fumarate (R02164, EC 1.3.5.1). Catalysed by succinate dehydrogenase flavoprotein subunit: sdhA (VAPA_1c15210); succinate dehydrogenase iron-sulfur subunit: sdhB (VAPA_1c15200); succinate dehydrogenase cytochrome b subunit: VAPA_1c15230; succinate dehydrogenase membrane anchor subunit: VAPA_1c15220; succinate dehydrogenase flavoprotein subunit: frdA (VAPA_2c02820); succinate dehydrogenase iron-sulfur subunit: frdB (VAPA_2c02790); succinate dehydrogenase subunit C: VAPA_2c02800; succinate dehydrogenase subunit D: VAPA_2c02810.
Step 7: Fumarate <=> (S)-Malate. (S)-Malate <=> Fumarate + H2O (R01082, EC 4.2.1.2). Catalysed by fumarate hydratase, class I: fumA (VAPA_1c30350); fumarate hydratase, class II: fumC (VAPA_1c30310), fumC (VAPA_2c03010).
Step 8: (S)-Malate <=> Oxaloacetate. (S)-Malate + NAD+ <=> Oxaloacetate + NADH + H+ (R00342, EC 1.1.1.37). Catalysed by malate dehydrogenase: mdh (VAPA_1c15250).

Entner-Doudoroff pathway, glucose-6P => glyceraldehyde-3P + pyruvate (module M00008, complete in this genome)
Step 1: beta-D-Glucose 6-phosphate <=> D-Glucono-1,5-lactone 6-phosphate. Reaction R02736 (VAPA_1c11520), as in step 1 of module M00004.
Step 2: D-Glucono-1,5-lactone 6-phosphate <=> 6-Phospho-D-gluconate. Reaction R02035 (VAPA_1c18070, VAPA_1c18100), as in step 2 of module M00004.
Step 3: 6-Phospho-D-gluconate <=> 2-Dehydro-3-deoxy-6-phospho-D-gluconate. 6-Phospho-D-gluconate <=> 2-Dehydro-3-deoxy-6-phospho-D-gluconate + H2O (R02036, EC 4.2.1.12). Catalysed by phosphogluconate dehydratase: VAPA_1c38330.
Step 4: 2-Dehydro-3-deoxy-6-phospho-D-gluconate <=> D-Glyceraldehyde 3-phosphate + Pyruvate (R05605, EC 4.1.2.14). Catalysed by 2-dehydro-3-deoxyphosphogluconate aldolase / (4S)-4-hydroxy-2-oxoglutarate aldolase: eda (VAPA_1c38320).

Assimilatory sulfate reduction, sulfate => H2S (module M00176, complete in this genome)
Step 1: Sulfate <=> Adenylyl sulfate. ATP + Sulfate <=> Diphosphate + Adenylyl sulfate (R00529, EC 2.7.7.4). Catalysed by sulfate adenylyltransferase subunit 1: cysN (VAPA_1c25460); sulfate adenylyltransferase subunit 2: cysD (VAPA_1c25470).
Step 2: Adenylyl sulfate <=> 3'-Phosphoadenylyl sulfate. ATP + Adenylyl sulfate <=> ADP + 3'-Phosphoadenylyl sulfate (R00509, EC 2.7.1.25). Catalysed by adenylylsulfate kinase: cysC (VAPA_1c45010).
Step 3: 3'-Phosphoadenylyl sulfate <=> Sulfite. Thioredoxin + 3'-Phosphoadenylyl sulfate <=> Thioredoxin disulfide + Sulfite + Adenosine 3',5'-bisphosphate (R02021, EC 1.8.4.8). Catalysed by phosphoadenosine phosphosulfate reductase: cysH (VAPA_1c25480).
Step 4: Sulfite <=> Hydrogen sulfide. Hydrogen sulfide + 3 NADP+ + 3 H2O <=> Sulfite + 3 NADPH + 3 H+ (R00858, EC 1.8.1.2). Catalysed by sulfite reductase (NADPH) flavoprotein alpha-component: VAPA_1c52190, VAPA_2c06510; sulfite reductase (NADPH) hemoprotein beta-component: VAPA_1c25500.

Catechol ortho-cleavage, catechol => 3-oxoadipate (module M00568, complete in this genome)
Step 1: Catechol <=> cis,cis-Muconate. Catechol + Oxygen <=> cis,cis-Muconate (R00817, EC 1.13.11.1). Catalysed by catechol 1,2-dioxygenase: VAPA_1c01400.
Step 2: cis,cis-Muconate <=> (S)-5-Oxo-2,5-dihydrofuran-2-acetate (R06989, EC 5.5.1.1). Catalysed by muconate cycloisomerase: VAPA_2c11840.
Step 3: (S)-5-Oxo-2,5-dihydrofuran-2-acetate <=> 2-Oxo-2,3-dihydrofuran-5-acetate (R06990, EC 5.3.3.4). Catalysed by muconolactone D-isomerase: catC (VAPA_2c11850).
Step 4: 2-Oxo-2,3-dihydrofuran-5-acetate <=> 3-Oxoadipate. 2-Oxo-2,3-dihydrofuran-5-acetate + H2O <=> 3-Oxoadipate (R02991, EC 3.1.1.24). Catalysed by 3-oxoadipate enol-lactonase: VAPA_1c34230.

Assimilatory nitrate reduction, nitrate => ammonia (module M00531, complete in this genome)
Step 1: Nitrate <=> Nitrite. Nitrite + Acceptor + H2O <=> Nitrate + Reduced acceptor (R00798, EC 1.7.99.-). Catalysed by nitrate reductase / nitrite oxidoreductase, alpha subunit: narG (VAPA_2c04540); nitrate reductase / nitrite oxidoreductase, beta subunit: narH (VAPA_2c04530); assimilatory nitrate reductase catalytic subunit: VAPA_1c36390; nitrate reductase gamma subunit: narI (VAPA_2c04510).
Step 2: Nitrite <=> Ammonia. Ammonia + 3 NAD+ + 2 H2O <=> Nitrite + 3 NADH + 3 H+ (R00787, EC 1.7.1.4). Catalysed by nitrite reductase [NAD(P)H] small subunit: VAPA_1c27070, VAPA_1c36380; nitrite reductase [NAD(P)H] large subunit: VAPA_1c27060, VAPA_1c36370. Alternatively: Ammonia + 3 NADP+ + 2 H2O <=> Nitrite + 3 NADPH + 3 H+ (R00789, EC 1.7.1.4). Catalysed by nitrite reductase [NAD(P)H] small subunit: VAPA_1c27070, VAPA_1c36380; nitrite reductase [NAD(P)H] large subunit: VAPA_1c27060, VAPA_1c36370.

Terephthalate degradation, terephthalate => 3,4-dihydroxybenzoate (module M00624, complete in this genome)
Step 1: Terephthalate <=> (3S,4R)-3,4-Dihydroxycyclohexa-1,5-diene-1,4-dicarboxylate. Terephthalate + Oxygen + NADH + H+ <=> (3S,4R)-3,4-Dihydroxycyclohexa-1,5-diene-1,4-dicarboxylate + NAD+ (R05148, EC 1.14.12.15). Catalysed by terephthalate 1,2-dioxygenase oxygenase component alpha subunit: VAPA_2c09660; terephthalate 1,2-dioxygenase oxygenase component beta subunit: VAPA_2c09670; terephthalate 1,2-dioxygenase reductase component: VAPA_2c09690.
Step 2: (3S,4R)-3,4-Dihydroxycyclohexa-1,5-diene-1,4-dicarboxylate <=> 3,4-Dihydroxybenzoate. (3S,4R)-3,4-Dihydroxycyclohexa-1,5-diene-1,4-dicarboxylate + NAD+ <=> 3,4-Dihydroxybenzoate + CO2 + NADH + H+ (R01633, EC 1.3.1.53). Catalysed by 1,2-dihydroxy-3,5-cyclohexadiene-1,4-dicarboxylate dehydrogenase: pdxA (VAPA_2c09680).

Phosphate acetyltransferase-acetate kinase pathway, acetyl-CoA => acetate (module M00579, complete in this genome)
Step 1: Acetyl-CoA <=> Acetyl phosphate. Acetyl-CoA + Orthophosphate <=> CoA + Acetyl phosphate (R00230, EC 2.3.1.8). Catalysed by phosphate acetyltransferase: VAPA_1c39180.
Step 2: Acetyl phosphate <=> Acetate. ATP + Acetate <=> ADP + Acetyl phosphate (R00315, EC 2.7.2.1). Catalysed by acetate kinase: ackA (VAPA_1c39360).

Dicarboxylate-hydroxybutyrate cycle (module M00374, partly present)
Step 1: Acetyl-CoA <=> Pyruvate. 2 Reduced ferredoxin + Acetyl-CoA + CO2 + 2 H+ <=> 2 Oxidized ferredoxin + Pyruvate + CoA (R01196, EC 1.2.7.11). Catalysed by 2-oxoglutarate/2-oxoacid ferredoxin oxidoreductase subunit alpha: VAPA_2c06000; 2-oxoglutarate/2-oxoacid ferredoxin oxidoreductase subunit beta: VAPA_2c06010.
Step 2: Pyruvate <=> Phosphoenolpyruvate. ATP + Pyruvate + H2O <=> AMP + Phosphoenolpyruvate + Orthophosphate (R00199, EC 2.7.9.2). Catalysed by pyruvate, water dikinase: ppsA (VAPA_1c19010), ppsA (VAPA_2c04890).
Step 3: Phosphoenolpyruvate <=> Oxaloacetate. Orthophosphate + Oxaloacetate <=> H2O + Phosphoenolpyruvate + CO2 (R00345, EC 4.1.1.31). Catalysed by phosphoenolpyruvate carboxylase: ppc (VAPA_1c14660).
Step 4: Oxaloacetate <=> (S)-Malate. Reaction R00342 (mdh), as in step 8 of module M00982.
Step 5: (S)-Malate <=> Fumarate. Reaction R01082 (fumA, fumC), as in step 7 of module M00982.
Step 6: Fumarate <=> Succinate. Reaction R02164 (sdhA, sdhB, VAPA_1c15230, VAPA_1c15220, frdA, frdB, VAPA_2c02800, VAPA_2c02810), as in step 6 of module M00982.
Step 7: Succinate <=> Succinyl-CoA. ATP + Succinate + CoA <=> ADP + Orthophosphate + Succinyl-CoA (R00405, EC 6.2.1.5). Catalysed by succinyl-CoA synthetase alpha subunit: sucD2 (VAPA_1c46590), sucD3 (VAPA_1c53990); succinyl-CoA synthetase beta subunit: sucC1 (VAPA_1c46600), sucC2 (VAPA_1c54000).
Step 8: Succinyl-CoA <=> Succinate semialdehyde. Reaction R09280. No gene is listed for this step.
Step 9: Succinate semialdehyde <=> 4-Hydroxybutanoic acid. Reaction R09281. No gene is listed for this step.
Step 10: 4-Hydroxybutanoic acid <=> 4-Hydroxybutyryl-CoA. Reaction R09279. No gene is listed for this step.
Step 11: 4-Hydroxybutyryl-CoA <=> Crotonoyl-CoA. 4-Hydroxybutyryl-CoA <=> Crotonoyl-CoA + H2O (R10782, EC 4.2.1.120). Catalysed by 4-hydroxybutyryl-CoA dehydratase / vinylacetyl-CoA-Delta-isomerase: VAPA_1c23470.
Step 12: Crotonoyl-CoA <=> (S)-3-Hydroxybutanoyl-CoA. (S)-3-Hydroxybutanoyl-CoA <=> Crotonoyl-CoA + H2O (R03026, EC 4.2.1.17). Catalysed by enoyl-CoA hydratase: VAPA_1c47900.
Step 13: (S)-3-Hydroxybutanoyl-CoA <=> Acetoacetyl-CoA. (S)-3-Hydroxybutanoyl-CoA + NAD+ <=> Acetoacetyl-CoA + NADH + H+ (R01975, EC 1.1.1.35). Catalysed by 3-hydroxyacyl-CoA dehydrogenase: VAPA_1c08730, VAPA_1c09050, VAPA_1c26290.
Step 14: Acetoacetyl-CoA <=> Acetyl-CoA. 2 Acetyl-CoA <=> CoA + Acetoacetyl-CoA (R00238, EC 2.3.1.16, 2.3.1.9). Catalysed by acetyl-CoA C-acetyltransferase: VAPA_1c19330, phbA1 (VAPA_1c21440), phbA2 (VAPA_1c48890), VAPA_2c02260, VAPA_2c04820; acetyl-CoA acyltransferase: fadA1 (VAPA_1c05230), VAPA_1c08750, VAPA_1c09040, VAPA_1c26310, fadA2 (VAPA_1c35620).

Reductive citrate cycle (Arnon-Buchanan cycle) (module M00173, partly present)
Step 1: Acetyl-CoA <=> Pyruvate. Reaction R01196 (VAPA_2c06000, VAPA_2c06010), as in step 1 of module M00374.
Step 2: Pyruvate <=> Phosphoenolpyruvate. Reaction R00199 (ppsA), as in step 2 of module M00374.
Step 3: Phosphoenolpyruvate <=> Oxaloacetate. Reaction R00345 (ppc), as in step 3 of module M00374.
Step 4: Oxaloacetate <=> (S)-Malate. Reaction R00342 (mdh), as in step 8 of module M00982.
Step 5: (S)-Malate <=> Fumarate. Reaction R01082 (fumA, fumC), as in step 7 of module M00982.
Step 6: Fumarate <=> Succinate. Reaction R02164 (sdhA, sdhB, VAPA_1c15230, VAPA_1c15220, frdA, frdB, VAPA_2c02800, VAPA_2c02810), as in step 6 of module M00982.
Step 7: Succinate <=> Succinyl-CoA. Reaction R00405 (sucD2, sucD3, sucC1, sucC2), as in step 7 of module M00374.
Step 8: Succinyl-CoA <=> 2-Oxoglutarate. 2 Reduced ferredoxin + Succinyl-CoA + CO2 + 2 H+ <=> 2 Oxidized ferredoxin + 2-Oxoglutarate + CoA (R01197, EC 1.2.7.11, 1.2.7.3). Catalysed by 2-oxoglutarate/2-oxoacid ferredoxin oxidoreductase subunit alpha: VAPA_2c06000; 2-oxoglutarate/2-oxoacid ferredoxin oxidoreductase subunit beta: VAPA_2c06010.
Step 9: 2-Oxoglutarate <=> Isocitrate. Isocitrate + NADP+ <=> 2-Oxoglutarate + CO2 + NADPH + H+ (R00267, EC 1.1.1.42). Catalysed by isocitrate dehydrogenase: icd (VAPA_1c29030).
Step 10: Isocitrate <=> cis-Aconitate. Isocitrate <=> cis-Aconitate + H2O (R01900, EC 4.2.1.3). Catalysed by aconitate hydratase 2 / 2-methylisocitrate dehydratase: acnB; aconitate hydratase A / 2-methylisocitrate dehydratase: acn.
Step 11: cis-Aconitate <=> Citrate. Citrate <=> cis-Aconitate + H2O (R01325, EC 4.2.1.3). Catalysed by aconitate hydratase 2 / 2-methylisocitrate dehydratase: acnB; aconitate hydratase A / 2-methylisocitrate dehydratase: acn.
Step 12: Citrate <=> (3S)-Citryl-CoA. Reaction R01322. No gene is listed for this step.
Step 13: (3S)-Citryl-CoA <=> Oxaloacetate + Acetyl-CoA. Reaction R00354. No gene is listed for this step.

Catechol meta-cleavage, catechol => acetyl-CoA / 4-methylcatechol => propanoyl-CoA (module M00569, partly present)
Step 1: Catechol <=> 2-Hydroxymuconate semialdehyde. Reaction R00816. No gene is listed for this step.
Step 2: 2-Hydroxymuconate semialdehyde <=> 2-Hydroxymuconate. 2-Hydroxymuconate semialdehyde + NAD+ + H2O <=> 2-Hydroxymuconate + NADH + H+ (R02762, EC 1.2.1.85). Catalysed by aminomuconate-semialdehyde/2-hydroxymuconate-6-semialdehyde dehydrogenase: VAPA_1c22810.
Step 3: 2-Hydroxymuconate <=> gamma-Oxalocrotonate (R03966, EC 5.3.2.6). Catalysed by 4-oxalocrotonate tautomerase: VAPA_1c06840, VAPA_1c22840, VAPA_1c45310.
Step 4: gamma-Oxalocrotonate <=> 2-Hydroxy-2,4-pentadienoate. gamma-Oxalocrotonate <=> 2-Hydroxy-2,4-pentadienoate + CO2 (R02602, EC 4.1.1.77). Catalysed by 2-oxo-3-hexenedioate decarboxylase: VAPA_1c22830.
Step 5: 2-Hydroxy-2,4-pentadienoate <=> 4-Hydroxy-2-oxopentanoate. 2-Hydroxy-2,4-pentadienoate + H2O <=> 4-Hydroxy-2-oxopentanoate (R02601, EC 4.2.1.80). Catalysed by 2-keto-4-pentenoate hydratase: VAPA_1c22820.
Step 6: 4-Hydroxy-2-oxopentanoate <=> Pyruvate + Acetaldehyde. Acetaldehyde + Pyruvate <=> 4-Hydroxy-2-oxopentanoate (R00750, EC 4.1.3.39). Catalysed by 4-hydroxy 2-oxovalerate aldolase: VAPA_1c22860.
Step 7: Acetaldehyde <=> Acetyl-CoA. Acetaldehyde + CoA + NAD+ <=> Acetyl-CoA + NADH + H+ (R00228, EC 1.2.1.10). Catalysed by acetaldehyde dehydrogenase: VAPA_1c22850.
Step 8: New starting compound: 4-Methylcatechol <=> 2-Hydroxy-5-methyl-cis,cis-muconic semialdehyde. Reaction R05295. No gene is listed for this step.
Step 9: 2-Hydroxy-5-methyl-cis,cis-muconic semialdehyde <=> 2-Hydroxy-5-methyl-cis,cis-muconate. 2-Hydroxy-5-methyl-cis,cis-muconic semialdehyde + NAD+ + H2O <=> 2-Hydroxy-5-methyl-cis,cis-muconate + NADH + H+ (R05353, EC 1.2.1.85). Catalysed by aminomuconate-semialdehyde/2-hydroxymuconate-6-semialdehyde dehydrogenase: VAPA_1c22810.
Step 10: 2-Hydroxy-5-methyl-cis,cis-muconate <=> 2-Oxo-5-methyl-cis-muconate (R05389, EC 5.3.2.6). Catalysed by 4-oxalocrotonate tautomerase: VAPA_1c06840, VAPA_1c22840, VAPA_1c45310.
Step 11: 2-Oxo-5-methyl-cis-muconate <=> 2-Hydroxy-cis-hex-2,4-dienoate. 2-Oxo-5-methyl-cis-muconate <=> 2-Hydroxy-cis-hex-2,4-dienoate + CO2 (R05374, EC 4.1.1.77). Catalysed by 2-oxo-3-hexenedioate decarboxylase: VAPA_1c22830.
Step 12: 2-Hydroxy-cis-hex-2,4-dienoate <=> 4-Hydroxy-2-oxohexanoic acid. Reaction R05864. No gene is listed for this step.
Step 13: 4-Hydroxy-2-oxohexanoic acid <=> Pyruvate + Propanal. Reaction R05298. No gene is listed for this step.
Step 14: Propanal <=> Propanoyl-CoA. Reaction R09097. No gene is listed for this step.

Phenylacetate degradation, phenylaxetate => acetyl-CoA/succinyl-CoA (module M00878, partly present)
Step 1: Phenylacetic acid <=> Phenylacetyl-CoA. ATP + Phenylacetic acid + CoA <=> AMP + Diphosphate + Phenylacetyl-CoA (R02539, EC 6.2.1.30). Catalysed by phenylacetate-CoA ligase: paaK (VAPA_1c13020).
Step 2: Phenylacetyl-CoA <=> 2-(1,2-Epoxy-1,2-dihydrophenyl)acetyl-CoA. Phenylacetyl-CoA + Oxygen + NADPH + H+ <=> 2-(1,2-Epoxy-1,2-dihydrophenyl)acetyl-CoA + H2O + NADP+ (R09838, EC 1.14.13.149). Catalysed by ring-1,2-phenylacetyl-CoA epoxidase subunit PaaA: paaA (VAPA_1c13010); ring-1,2-phenylacetyl-CoA epoxidase subunit PaaB: paaB (VAPA_1c13000); ring-1,2-phenylacetyl-CoA epoxidase subunit PaaC: paaC (VAPA_1c12990); ring-1,2-phenylacetyl-CoA epoxidase subunit PaaD: VAPA_1c12980; ring-1,2-phenylacetyl-CoA epoxidase subunit PaaE: paaE (VAPA_1c12970).
Step 3: 2-(1,2-Epoxy-1,2-dihydrophenyl)acetyl-CoA <=> 2-Oxepin-2(3H)-ylideneacetyl-CoA (R09837, EC 5.3.3.18). Catalysed by 2-(1,2-epoxy-1,2-dihydrophenyl)acetyl-CoA isomerase: VAPA_1c05220, paaG (VAPA_1c13040), VAPA_2c01050.
Step 4: 2-Oxepin-2(3H)-ylideneacetyl-CoA <=> 3-Oxo-5,6-dehydrosuberyl-CoA semialdehyde. 2-Oxepin-2(3H)-ylideneacetyl-CoA + H2O <=> 3-Oxo-5,6-dehydrosuberyl-CoA semialdehyde (R09836, EC 3.3.2.12). Catalysed by oxepin-CoA hydrolase / 3-oxo-5,6-dehydrosuberyl-CoA semialdehyde dehydrogenase: VAPA_1c12920.
Step 5: 3-Oxo-5,6-dehydrosuberyl-CoA semialdehyde <=> 3-Oxo-5,6-dehydrosuberyl-CoA. 3-Oxo-5,6-dehydrosuberyl-CoA semialdehyde + NADP+ + H2O <=> 3-Oxo-5,6-dehydrosuberyl-CoA + NADPH + H+ (R09820, EC 1.2.1.91). Catalysed by oxepin-CoA hydrolase / 3-oxo-5,6-dehydrosuberyl-CoA semialdehyde dehydrogenase: VAPA_1c12920.
Step 6: 3-Oxo-5,6-dehydrosuberyl-CoA <=> 5-Carboxy-2-pentenoyl-CoA. 3-Oxo-5,6-dehydrosuberyl-CoA + CoA <=> 5-Carboxy-2-pentenoyl-CoA + Acetyl-CoA (R09839, EC 2.3.1.223). Catalysed by 2-(1,2-epoxy-1,2-dihydrophenyl)acetyl-CoA isomerase: VAPA_1c05220, paaG, VAPA_2c01050.
Step 7: 5-Carboxy-2-pentenoyl-CoA <=> (3S)-3-Hydroxyadipyl-CoA. 5-Carboxy-2-pentenoyl-CoA + H2O <=> (3S)-3-Hydroxyadipyl-CoA (R06942, EC 4.2.1.17). Catalysed by enoyl-CoA hydratase: VAPA_1c47900.
Step 8: (3S)-3-Hydroxyadipyl-CoA <=> 3-Oxoadipyl-CoA. (3S)-3-Hydroxyadipyl-CoA + NAD+ <=> 3-Oxoadipyl-CoA + NADH + H+ (R06941, EC 1.1.1.157). Catalysed by 3-hydroxybutyryl-CoA dehydrogenase: VAPA_1c15780, VAPA_1c29200, hbd (VAPA_1c51260).
Step 9: 3-Oxoadipyl-CoA <=> Succinyl-CoA. Succinyl-CoA + Acetyl-CoA <=> CoA + 3-Oxoadipyl-CoA (R00829, EC 2.3.1.16, 2.3.1.174). Catalysed by acetyl-CoA acyltransferase: fadA1, VAPA_1c08750, VAPA_1c09040, VAPA_1c26310, fadA2; 3-oxoadipyl-CoA thiolase: pcaF (VAPA_1c46090).

Formaldehyde assimilation, serine pathway (module M00346, partly present)
Step 1: Glycine <=> L-Serine. 5,10-Methylenetetrahydrofolate + Glycine + H2O <=> Tetrahydrofolate + L-Serine (R00945, EC 2.1.2.1). Catalysed by glycine hydroxymethyltransferase: glyA (VAPA_1c31680).
Step 2: L-Serine <=> Hydroxypyruvate. L-Serine + Glyoxylate <=> Hydroxypyruvate + Glycine (R00588, EC 2.6.1.45). Catalysed by alanine-glyoxylate transaminase / serine-glyoxylate transaminase / serine-pyruvate transaminase: VAPA_1c26480.
Step 3: Hydroxypyruvate <=> D-Glycerate. D-Glycerate + NAD+ <=> Hydroxypyruvate + NADH + H+ (R01388, EC 1.1.1.81). Catalysed by glyoxylate/hydroxypyruvate/2-ketogluconate reductase: VAPA_1c18600; glyoxylate/hydroxypyruvate reductase: VAPA_1c48710, VAPA_1c54410, VAPA_2c02650.
Step 4: D-Glycerate <=> 2-Phospho-D-glycerate. D-Glycerate + ATP <=> 2-Phospho-D-glycerate + ADP (R08572, EC 2.7.1.165). Catalysed by glycerate 2-kinase: VAPA_1c40440.
Step 5: 2-Phospho-D-glycerate <=> Phosphoenolpyruvate. 2-Phospho-D-glycerate <=> Phosphoenolpyruvate + H2O (R00658, EC 4.2.1.11). Catalysed by enolase 1/2/3: eno (VAPA_1c35530).
Step 6: Phosphoenolpyruvate <=> Oxaloacetate. Reaction R00345 (ppc), as in step 3 of module M00374.
Step 7: Oxaloacetate <=> (S)-Malate. Reaction R00342 (mdh), as in step 8 of module M00982.
Step 8: (S)-Malate <=> L-Malyl-CoA. Reaction R01256. No gene is listed for this step.
Step 9: L-Malyl-CoA <=> Glyoxylate. Reaction R00473. No gene is listed for this step.
Step 10: Glyoxylate <=> Glycine. Reaction R00588 (VAPA_1c26480), as in step 2 of module M00346.

Trans-cinnamate degradation, trans-cinnamate => acetyl-CoA (module M00545, partly present)
Step 1: trans-Cinnamate <=> cis-3-(3-Carboxyethenyl)-3,5-cyclohexadiene-1,2-diol. trans-Cinnamate + Oxygen + NADH + H+ <=> cis-3-(3-Carboxyethenyl)-3,5-cyclohexadiene-1,2-diol + NAD+ (R06783, EC 1.14.12.19). Catalysed by 3-phenylpropionate/trans-cinnamate dioxygenase ferredoxin reductase component: VAPA_1c07010, VAPA_1c20380, VAPA_1c41830.
Step 2: cis-3-(3-Carboxyethenyl)-3,5-cyclohexadiene-1,2-diol <=> trans-2,3-Dihydroxycinnamate. Reaction R06785. No gene is listed for this step.
Step 3: From the substrate of step 1: trans-Cinnamate => trans-3-Hydroxycinnamate. Reaction R06781. No gene is listed for this step.
Step 4: trans-3-Hydroxycinnamate <=> trans-2,3-Dihydroxycinnamate. trans-3-Hydroxycinnamate + Oxygen + NADH + H+ <=> trans-2,3-Dihydroxycinnamate + H2O + NAD+ (R06787, EC 1.14.13.127). Catalysed by 3-(3-hydroxy-phenyl)propionate hydroxylase: VAPA_1c03530, VAPA_1c49470, VAPA_1c52960, VAPA_2c06770, VAPA_2c10690.
Step 5: trans-2,3-Dihydroxycinnamate <=> 2-Hydroxy-6-ketononatrienedioate. Reaction R06788. No gene is listed for this step.
Step 6: 2-Hydroxy-6-ketononatrienedioate <=> 2-Hydroxy-2,4-pentadienoate. Reaction R06789. No gene is listed for this step.
Step 7: 2-Hydroxy-2,4-pentadienoate <=> 4-Hydroxy-2-oxopentanoate. Reaction R02601 (VAPA_1c22820), as in step 5 of module M00569.
Step 8: 4-Hydroxy-2-oxopentanoate <=> Acetaldehyde. Reaction R00750 (VAPA_1c22860), as in step 6 of module M00569.
Step 9: Acetaldehyde <=> Acetyl-CoA. Reaction R00228 (VAPA_1c22850), as in step 7 of module M00569.

Dimethylsulfoniopropionate (DMSP) degradation, demethylation pathway, DMSP => methanethiol (module M00990, partly present)
Step 1: S,S-Dimethyl-beta-propiothetin <=> 3-(Methylthio)propanoate. Reaction R10333. No gene is listed for this step.
Step 2: 3-(Methylthio)propanoate <=> 3-(Methylthio)propanoyl-CoA. ATP + 3-(Methylthio)propanoate + CoA <=> AMP + Diphosphate + 3-(Methylthio)propanoyl-CoA (R10820, EC 6.2.1.44). Catalysed by 3-(methylthio)propionyl---CoA ligase: alkK (VAPA_1c20210), VAPA_1c22130, VAPA_1c26210.
Step 3: 3-(Methylthio)propanoyl-CoA <=> 3-(Methylthio)acryloyl-CoA. 3-(Methylthio)propanoyl-CoA + Acceptor <=> 3-(Methylthio)acryloyl-CoA + Reduced acceptor (R11130, EC 1.3.99.41). Catalysed by 3-(methylsulfanyl)propanoyl-CoA dehydrogenase: VAPA_1c08710, VAPA_1c34670.
Step 4: 3-(Methylthio)acryloyl-CoA <=> Methanethiol + Acetaldehyde. 3-(Methylthio)acryloyl-CoA + 2 H2O <=> Acetaldehyde + Methanethiol + CoA + CO2 (R10936, EC 4.2.1.155). Catalysed by (methylthio)acryloyl-CoA hydratase: VAPA_1c45750.

Further reactions
* Acetyl-CoA <=> Malonyl-CoA. ATP + Acetyl-CoA + HCO3- <=> ADP + Orthophosphate + Malonyl-CoA (R00742, EC 6.4.1.2). Catalysed by acetyl-CoA carboxylase, biotin carboxylase subunit: accC (VAPA_1c10020), accC (VAPA_2c07350); acetyl-CoA carboxylase carboxyl transferase subunit alpha: accA1 (VAPA_1c31560); acetyl-CoA carboxylase carboxyl transferase subunit beta: accD (VAPA_1c15060); acetyl-CoA carboxylase biotin carboxyl carrier protein: accB (VAPA_1c10010), VAPA_2c07320, VAPA_2c07360.
* 3-Hydroxypropionyl-CoA <=> Propenoyl-CoA. 3-Hydroxypropionyl-CoA <=> Propenoyl-CoA + H2O (R03045, EC 4.2.1.17). Catalysed by enoyl-CoA hydratase: VAPA_1c47900.
* Propanoyl-CoA <=> (S)-Methylmalonyl-CoA. ATP + Propanoyl-CoA + HCO3- <=> ADP + Orthophosphate + (S)-Methylmalonyl-CoA (R01859, EC 6.4.1.3). Catalysed by propionyl-CoA carboxylase alpha subunit: VAPA_1c22990; propionyl-CoA carboxylase beta subunit: VAPA_1c22980.
* (R)-Methylmalonyl-CoA <=> Succinyl-CoA (R00833, EC 5.4.99.2). Catalysed by methylmalonyl-CoA mutase: VAPA_1c22950.
* 3-Methylfumaryl-CoA <=> (3S)-Citramalyl-CoA. 3-Methylfumaryl-CoA + H2O <=> (3S)-Citramalyl-CoA (R09282, EC 4.2.1.153). Catalysed by 3-methylfumaryl-CoA hydratase: VAPA_1c06610, VAPA_1c21470, VAPA_2c05870.
* Acetoacetyl-CoA <=> (R)-3-Hydroxybutanoyl-CoA. (R)-3-Hydroxybutanoyl-CoA + NADP+ <=> Acetoacetyl-CoA + NADPH + H+ (R01977, EC 1.1.1.36). Catalysed by acetoacetyl-CoA reductase: phbB (VAPA_1c21530), phbB (VAPA_2c03440), VAPA_2c06560.
* Oxaloacetate + Acetyl-CoA <=> Citrate. Citrate + CoA <=> Acetyl-CoA + H2O + Oxaloacetate (R00351, EC 2.3.3.1, 2.3.3.5). Catalysed by citrate synthase: VAPA_1c13860, gltA (VAPA_1c15180), VAPA_1c49900, VAPA_2c01290, VAPA_2c02410; 2-methylcitrate synthase: prpC.
* Isocitrate <=> Oxalosuccinate. Isocitrate + NADP+ <=> Oxalosuccinate + NADPH + H+ (R01899, EC 1.1.1.42). Catalysed by isocitrate dehydrogenase: icd.
* Oxalosuccinate <=> 2-Oxoglutarate. Oxalosuccinate <=> 2-Oxoglutarate + CO2 (R00268, EC 1.1.1.42). Catalysed by isocitrate dehydrogenase: icd.
* 2-Oxoglutarate <=> L-Glutamate. L-Glutamate + NADP+ + H2O <=> 2-Oxoglutarate + Ammonia + NADPH + H+ (R00248, EC 1.4.1.13, 1.4.1.3). Catalysed by glutamate dehydrogenase (NAD(P)+): gdhA (VAPA_1c49740); glutamate synthase (NADPH) large chain: VAPA_1c12110; glutamate synthase (NADPH) small chain: VAPA_1c12120.
* 5-Oxopentanoate <=> Glutarate. 5-Oxopentanoate + NAD+ + H2O <=> Glutarate + NADH + H+ (R02401, EC 1.2.1.20). Catalysed by succinate-semialdehyde dehydrogenase / glutarate-semialdehyde dehydrogenase: gabD1 (VAPA_1c20840), gabD2 (VAPA_1c22520), VAPA_1c40430, gabD3 (VAPA_1c48550), gabD (VAPA_2c02560).
* Glutarate <=> Glutaryl-CoA. Glutarate + Succinyl-CoA <=> Glutaryl-CoA + Succinate (R13035, EC 2.8.3.-). Catalysed by glutaryl-CoA transferase: VAPA_1c01280, VAPA_2c10800.
* Glutaryl-CoA <=> Crotonoyl-CoA. Glutaryl-CoA + Electron-transferring flavoprotein <=> Crotonoyl-CoA + Reduced electron-transferring flavoprotein + CO2 (R02488, EC 1.3.8.6). Catalysed by glutaryl-CoA dehydrogenase: VAPA_1c01270.
* L-2-Aminoadipate 6-semialdehyde <=> L-2-Aminoadipate (R13037). Catalysed by L-aminoadipate-semialdehyde dehydrogenase: VAPA_1c03750.
* CO2 <=> Formylmethanofuran. Formylmethanofuran + 2 Oxidized ferredoxin + H2O <=> Methanofuran + 2 Reduced ferredoxin + CO2 + 2 H+ (R03015, EC 1.2.7.12). Catalysed by formylmethanofuran dehydrogenase subunit A: VAPA_1c31310; formylmethanofuran dehydrogenase subunit B: VAPA_1c31320; formylmethanofuran dehydrogenase subunit C: VAPA_1c31290.
* Formylmethanofuran <=> 5-Formyl-5,6,7,8-tetrahydromethanopterin. Formylmethanofuran + 5,6,7,8-Tetrahydromethanopterin <=> Methanofuran + 5-Formyl-5,6,7,8-tetrahydromethanopterin (R03390, EC 2.3.1.101). Catalysed by formylmethanofuran--tetrahydromethanopterin N-formyltransferase: VAPA_1c31300.
